muropeptide degradation in an organism or community that the file does not name
Subsystem of B_fragilis_NCTC9343 (cumbof/muODE), a genome-scale metabolic model of an organism or community that the file does not name. It holds 13 reactions and 3 genes.

1. L-cysteinylglycine dipeptidase, EC 3.4.13.18
   H2O + Cys-Gly -> Glycine + L-Cysteine  (cytosol)
   Genes: NC_003228_3_3010 or NC_003228_3_675

2. Nalpha-(beta-alanyl)-L-histidine hydrolase, EC 3.4.13.18
   H2O + Carnosine <-> beta-Alanine + L-Histidine  (cytosol)
   Genes: NC_003228_3_3010 or NC_003228_3_675

3. alpha-Aminobutyryl histidine hydrolase, EC 3.4.13.18
   H2O + Homocarnosine <-> GABA + L-Histidine  (cytosol)
   Genes: NC_003228_3_3010 or NC_003228_3_675

4. L-alanyl-gamma-glutamate epimerase, EC 5.1.1.20
   L-alanine-D-glutamate <-> L-alanine-L-glutamate  (cytosol)
   Genes: NC_003228_3_2697

5. L-alanyl-gamma-L-glutamate peptidase, EC 3.4.13.18
   H2O + L-alanine-L-glutamate <-> L-Glutamate + L-Alanine  (cytosol)
   Genes: NC_003228_3_3010 or NC_003228_3_675

6. aminopeptidase, EC 3.4.13.18
   H2O + ala-L-asp-L -> L-Aspartate + L-Alanine  (cytosol)
   Genes: NC_003228_3_3010 or NC_003228_3_675

7. aminopeptidase, EC 3.4.13.18
   H2O + Gly-Met -> L-Methionine + Glycine  (cytosol)
   Genes: NC_003228_3_3010 or NC_003228_3_675

8. aminopeptidase, EC 3.4.13.18
   H2O + gly-asp-L -> L-Aspartate + Glycine  (cytosol)
   Genes: NC_003228_3_3010 or NC_003228_3_675

9. aminopeptidase, EC 3.4.13.18
   H2O + Ala-Gln -> L-Glutamine + L-Alanine  (cytosol)
   Genes: NC_003228_3_3010 or NC_003228_3_675

10. aminopeptidase, EC 3.4.13.18
   H2O + L-alanylglycine -> L-Alanine + Glycine  (cytosol)
   Genes: NC_003228_3_3010 or NC_003228_3_675

11. aminopeptidase, EC 3.4.13.18
   H2O + Ala-His -> L-Alanine + L-Histidine  (cytosol)
   Genes: NC_003228_3_3010 or NC_003228_3_675

12. aminopeptidase, EC 3.4.13.18
   H2O + Ala-Leu -> L-Alanine + L-Leucine  (cytosol)
   Genes: NC_003228_3_3010 or NC_003228_3_675

13. aminopeptidase, EC 3.4.13.18
   H2O + Gly-Gln -> L-Glutamine + Glycine  (cytosol)
   Genes: NC_003228_3_3010 or NC_003228_3_675